AGORA2 Streptococcus agalactiae FSL C1 494: Fatty acid oxidation
Organism: Streptococcus agalactiae FSL C1 494
5 reactions and 9 genes.

1. Acetyl Coenzyme A Acp Transacylase (ACOATA), EC 2.3.1.38
   acyl carrier protein + Acetyl-CoA <=> Acetyl-ACP + CoA  (cytosol)
   Genes: SAG0024_RS121090 and (SAG0024_RS115615 or SAG0024_RS119970)

2. (3S)-3-Hydroxyacyl-CoA:NAD+ oxidoreductase (HACLCOAOR)
   (S)-3-Hydroxyacyl-CoA + NAD+ <=> 3-Oxoacyl-CoA + H+ + NADH  (cytosol)
   Genes: SAG0024_RS117515

3. (S)-3-Hydroxybutanoyl-CoA:NADP+ oxidoreductase (HBCOAOR)
   3-Hydroxybutanoyl-CoA + NADP+ <=> Acetoacetyl-CoA + 2 H+ + NADPH  (cytosol)
   Genes: WP_000153118.1 or SAG0024_RS117515

4. Malonyl Coenzyme A-Acp Transacylase (MCOATA), EC 2.3.1.85
   acyl carrier protein + Malonyl-CoA <=> CoA + Malonyl-[acyl-carrier protein]  (cytosol)
   Genes: SAG0024_RS119980 or WP_001044784.1

5. Palmitoyl-CoA:retinol O-acyltransferase (PCOAAT)
   O2 + Palmitoyl-CoA (n-C16:0CoA) + All-trans-Retinol => Retinyl Palmitate + CoA + H2O  (cytosol)
   Genes: SAG0024_RS119020 or WP_032455489.1